Path2Models BMID000000141300: Phenylalanine metabolism
Organism: Cronobacter sakazakii (strain ATCC BAA-894)
17 reactions and 16 genes.
The model assigns no subsystems; reactions are grouped by the KEGG pathway of their KEGG reaction, so a group may be only a fragment of its pathway. Arrows are two-way because the pipeline did not curate directions.

reaction | equation | compartment | EC | gene rule | PMID
L-Phenylalanine:2-oxoglutarate aminotransferase | 2-oxoglutarate + L-phenylalanine <=> keto-phenylpyruvate + L-glutamate | intracellular | 2.6.1.1, 2.6.1.24, 2.6.1.42, 2.6.1.5, 2.6.1.57, 2.6.1.58, 2.6.1.60, 2.6.1.7, 2.6.1.9 | ESA_00101 or ESA_01196 or ESA_02414 or MetaCyc_GJ80_97_MONOMER or MetaCyc_GJ80_2405_MONOMER | -
Phenylpyruvate:oxygen oxidoreductase (hydroxylating,decarboxylating) | CO(2) + (2-hydroxyphenyl)acetate <=> keto-phenylpyruvate + dioxygen | intracellular | 1.13.11.27 | ESA_01077 | -
L-Phenylalanine:oxygen 2-oxidoreductase (decarboxylating) | dioxygen + L-phenylalanine <=> CO(2) + 2-phenylacetamide | intracellular | 1.11.1.21, 1.11.1.7 | ESA_00379 | -
L-Phenylalanine:oxygen oxidoreductase (deaminating) | H2O + dioxygen + L-phenylalanine <=> NH4(+) + keto-phenylpyruvate + hydrogen peroxide | intracellular | 1.4.3.2 | ESA_00101 or ESA_01196 or ESA_02414 | -
D-phenylalanine:acceptor oxidoreductase (deaminating) | H2O + D-phenylalanine zwitterion + an oxidized electron acceptor <=> NH4(+) + keto-phenylpyruvate + AH2 | intracellular | 1.4.99.1 | ESA_01469 | -
L-phenylalanine:NAD+ oxidoreductase (deaminating) | H2O + NAD(+) + L-phenylalanine <=> H(+) + NADH(2-) + NH4(+) + keto-phenylpyruvate | intracellular | 1.4.1.20, 1.4.1.9 | ESA_00101 or ESA_01196 or ESA_02414 | -
acetaldehyde:NAD+ oxidoreductase (CoA-acetylating) | H(+) + NADH(2-) + acetyl-CoA(4-) <=> CoA + acetaldehyde + NAD(+) | intracellular | 1.2.1.10 | ESA_01539 or MetaCyc_GJ80_1698_MONOMER | -
(S)-3-hydroxyacyl-CoA:NAD+ oxidoreductase | H(+) + NADH(2-) + 3-oxoadipyl-CoA(5-) <=> 3-hydroxyadipyl-CoA + NAD(+) | intracellular | 1.1.1.157, 1.1.1.35 | ESA_00882 or ESA_03714 | -
(3S)-3-hydroxyacyl-CoA hydro-lyase | H2O + 2,3-didehydroadipoyl-CoA <=> 3-hydroxyadipyl-CoA | intracellular | 4.2.1.17 | ESA_00882 or ESA_03714 | -
Phenylethylalcohol:NAD+ oxidoreductase | H(+) + NADH(2-) + phenylacetaldehyde <=> 2-phenylethanol + NAD(+) | intracellular | 1.1.1.1, 1.1.1.90 | MetaCyc_GJ80_1534_MONOMER or MetaCyc_GJ80_3862_MONOMER | -
L-phenylalanine:pyruvate aminotransferase | pyruvate + L-phenylalanine <=> keto-phenylpyruvate + L-alanine zwitterion | intracellular | 2.6.1.58 | ESA_00101 or ESA_01196 or ESA_02414 | -
phenylacetyl-CoA:oxygen oxidoreductase (1,2-epoxidizing) | H2O + 2-(1,2-epoxy-1,2-dihydrophenyl)acetyl-CoA + NADP(+) <=> H(+) + dioxygen + phenylacetyl-CoA(4-) + NADPH | intracellular | 1.14.13.149 | - | -
Phenylacetate:CoA ligase | diphosphate(3-) + AMP + phenylacetyl-CoA(4-) <=> CoA + ATP + phenylacetate | intracellular | 6.2.1.-, 6.2.1.30 | - | -
Succinyl-CoA:acetyl-CoA C-acyltransferase | CoA + 3-oxoadipyl-CoA(5-) <=> acetyl-CoA(4-) + succinyl-CoA(5-) | intracellular | 2.3.1.-, 2.3.1.16, 2.3.1.174 | ESA_00881 or ESA_03715 | -
2-oxepin-2(3H)-ylideneacetyl-CoA hydrolyase | H2O + oxepin-CoA <=> 3-oxo-5,6-dehydrosuberyl-CoA semialdehyde | intracellular | 3.7.1.16 | - | -
3-oxo-5,6-dehydrosuberyl-CoA semialdehyde:NADP+ oxidoreductase | H2O + 3-oxo-5,6-dehydrosuberyl-CoA semialdehyde + NADP(+) <=> 2 H(+) + 3-oxo-5,6-dehydrosuberyl-CoA + NADPH | intracellular | 1.17.1.7 | - | -
2-(1,2-epoxy-1,2-dihydrophenyl)acetyl-CoA isomerase | oxepin-CoA <=> 2-(1,2-epoxy-1,2-dihydrophenyl)acetyl-CoA | intracellular | 5.3.3.18 | - | -